Organism: Rattus norvegicus
Category: Metabolic

Steps
1. NADH + Dihydroxyacetone phosphate + Hydrogen Ion => NAD + Glycerol 3-phosphate; catalyst: Glycerol-3-phosphate dehydrogenase [NAD(+)], cytoplasmic (Gpd1l)
2. Anteisopentacosanoyl-CoA + Glycerol 3-phosphate => Coenzyme A + LPA(a-25:0/0:0); catalyst: Glycerol-3-phosphate acyltransferase 2, mitochondrial (Gpat2)
3. Transport: LPA(a-25:0/0:0) [Mitochondrial Outer Membrane] => LPA(a-25:0/0:0) [Endoplasmic Reticulum Membrane]
4. LPA(a-25:0/0:0) + Pentadecanoyl-CoA => Coenzyme A + PA(a-25:0/15:0); catalyst: 1-acylglycerol-3-phosphate O-acyltransferase 1
5. PA(a-25:0/15:0) + Water => DG(a-25:0/15:0/0:0) + Phosphate; catalyst: Lipin 2
6. DG(a-25:0/15:0/0:0) + Isononadecanoyl-CoA => Coenzyme A + TG(a-25:0/15:0/i-19:0); catalyst: Diacylglycerol O-acyltransferase (Dgat1)

Linked pathways
Glycolysis via Dihydroxyacetone phosphate

Proteins
Glycerol-3-phosphate dehydrogenase [NAD(+)] (Gpd1l, D3ZAP9); Glycerol-3-phosphate acyltransferase 2, mitochondrial (Gpat2, D3ZI76); 1-acylglycerol-3-phosphate O-acyltransferase 1; Lipin 2; Diacylglycerol O-acyltransferase 1 (Dgat1, Q9ERM3)

Metabolites
Anteisopentacosanoyl-CoA; Coenzyme A; DG(a-25:0/15:0/0:0); Dihydroxyacetone phosphate; Glycerol 3-phosphate; Hydrogen Ion; Isononadecanoyl-CoA; LPA(a-25:0/0:0); NAD; NADH; PA(a-25:0/15:0); Pentadecanoyl-CoA; Phosphate; TG(a-25:0/15:0/i-19:0); Water

Summary
A triglyceride (TG, triacylglycerol, TAG, or triacylglyceride) is an ester derived from glycerol and three fatty acids. Triglycerides are the main constituents of body fat in humans and other animals, as well as vegetable fat. They are also present in the blood to enable the bidirectional transference of adipose fat and blood glucose from the liver, and are a major component of human skin oils (Wikipedia). De novo biosynthesis of triglycerides is also known as the phosphatidic acid pathway, and it is mainly associated with the liver and adipose tissue. All membrane-localized enzymes are coloured dark green in the image. First, dihydroxyacetone phosphate (or glycerone phosphate) from glycolysis is used by the cytosolic enzyme glycerol-3-phosphate dehydrogenase [NAD(+)] to synthesize sn-glycerol 3-phosphate. Second, the mitochondrial outer membrane enzyme glycerol-3-phosphate acyltransferase esterifies an acyl-group to the sn-1 position of sn-glycerol 3-phosphate to form 1-acyl-sn-glycerol 3-phosphate (lysophosphatidic acid or LPA). The next three steps are localized to the endoplasmic reticulum membrane. The enzyme 1-acyl-sn-glycerol-3-phosphate acyltransferase converts LPA into phosphatidic acid (1,2-diacyl-sn-glycerol 3-phosphate) by esterifying an acyl-group to the sn-2 position of the glycerol backbone. Next, magnesium-dependent phosphatidate phosphatase catalyzes the conversion of phosphatidic acid into diacylglycerol. Last, the enzyme diacylglycerol O-acyltransferase synthesizes triacylglycerol from diacylglycerol and a fatty acyl-CoA.

Pathway: De Novo Triacylglycerol Biosynthesis TG(a-25:0/15:0/i-19:0) (SMP0107037, PW108078)